AGORA2 Enterococcus faecalis UAA943: Cholesterol metabolism
Organism: Enterococcus faecalis UAA943
4 reactions and 5 genes.

- Dimethylallyl diphosphate + Isopentenyl diphosphate → Geranyl diphosphate + Diphosphate in the cytosol. Dimethylallyltranstransferase (EC 2.5.1.1), encoded by SCU_RS07575 and unknown genes.
- Geranyl diphosphate + Isopentenyl diphosphate → Farnesyl diphosphate + Diphosphate in the cytosol. Geranyltranstransferase (EC 2.5.1.10), encoded by unknown genes and SCU_RS07575.
- Farnesyl diphosphate + Isopentenyl diphosphate → 2-trans,6-trans,10-trans-geranylgeranyl diphosphate(3-) + Diphosphate in the cytosol. Farnesyltranstransferase (EC 2.5.1.29), encoded by (SCU_RS17250 or SCU_RS12930) or SCU_RS17245.
- Farnesyl diphosphate + Isopentenyl diphosphate → Diphosphate + trans,trans,cis-Geranylgeranyl diphosphate in the cytosol. Farnesyltranstransferase (Trans, Trans, Cis-Geranylgeranyl Diphosphate-Generating) (EC 2.5.1.-), encoded by SCU_RS14220.

Genes: SCU_RS07575, SCU_RS17250, SCU_RS12930, SCU_RS17245, SCU_RS14220